A KEGG organism pathway
Organism: Ralstonia pickettii 12D (Prokaryotes > Bacteria > Betaproteobacteria > Ralstonia)
Projected from a reference pathway through KEGG orthologs, so not all of it need apply to this organism.

Reaction sequence 1 (genes listed for only part of it):
1. D-Glyceraldehyde 3-phosphate + Pyruvate <=> 1-Deoxy-D-xylulose 5-phosphate. Pyruvate + D-Glyceraldehyde 3-phosphate <=> 1-Deoxy-D-xylulose 5-phosphate + CO2 (R05636, EC 2.2.1.7). Catalysed by 1-deoxy-D-xylulose-5-phosphate synthase: Rpic12D_2033.
2. 1-Deoxy-D-xylulose 5-phosphate => 2-C-Methyl-D-erythritol 4-phosphate. 2-C-Methyl-D-erythritol 4-phosphate + NADP+ <=> 1-Deoxy-D-xylulose 5-phosphate + NADPH + H+ (R05688, EC 1.1.1.267). Catalysed by 1-deoxy-D-xylulose-5-phosphate reductoisomerase: Rpic12D_1348.
3. 2-C-Methyl-D-erythritol 4-phosphate => 4-(Cytidine 5'-diphospho)-2-C-methyl-D-erythritol. 2-C-Methyl-D-erythritol 4-phosphate + CTP <=> 4-(Cytidine 5'-diphospho)-2-C-methyl-D-erythritol + Diphosphate (R05633, EC 2.7.7.60). Catalysed by 2-C-methyl-D-erythritol 4-phosphate cytidylyltransferase: Rpic12D_1574.
4. 4-(Cytidine 5'-diphospho)-2-C-methyl-D-erythritol => 2-Phospho-4-(cytidine 5'-diphospho)-2-C-methyl-D-erythritol. 4-(Cytidine 5'-diphospho)-2-C-methyl-D-erythritol + ATP <=> 2-Phospho-4-(cytidine 5'-diphospho)-2-C-methyl-D-erythritol + ADP (R05634, EC 2.7.1.148). Catalysed by 4-diphosphocytidyl-2-C-methyl-D-erythritol kinase: Rpic12D_0278.
5. 2-Phospho-4-(cytidine 5'-diphospho)-2-C-methyl-D-erythritol => 2-C-Methyl-D-erythritol 2,4-cyclodiphosphate. 2-Phospho-4-(cytidine 5'-diphospho)-2-C-methyl-D-erythritol <=> 2-C-Methyl-D-erythritol 2,4-cyclodiphosphate + CMP (R05637, EC 4.6.1.12). Catalysed by 2-C-methyl-D-erythritol 2,4-cyclodiphosphate synthase: Rpic12D_1573.
6. 2-C-Methyl-D-erythritol 2,4-cyclodiphosphate => 1-Hydroxy-2-methyl-2-butenyl 4-diphosphate. 2-C-Methyl-D-erythritol 2,4-cyclodiphosphate + 2 Reduced ferredoxin <=> 1-Hydroxy-2-methyl-2-butenyl 4-diphosphate + H2O + 2 Oxidized ferredoxin (R08689, EC 1.17.7.1). Catalysed by (E)-4-hydroxy-3-methylbut-2-enyl-diphosphate synthase: Rpic12D_1151. Alternatively: 1-Hydroxy-2-methyl-2-butenyl 4-diphosphate + H2O + Oxidized flavodoxin <=> 2-C-Methyl-D-erythritol 2,4-cyclodiphosphate + Reduced flavodoxin (R10859, EC 1.17.7.3). Catalysed by (E)-4-hydroxy-3-methylbut-2-enyl-diphosphate synthase: Rpic12D_1151.
7. 1-Hydroxy-2-methyl-2-butenyl 4-diphosphate => Isopentenyl diphosphate. 1-Hydroxy-2-methyl-2-butenyl 4-diphosphate + 2 Reduced ferredoxin + 2 H+ <=> Isopentenyl diphosphate + 2 Oxidized ferredoxin + H2O (R05884, EC 1.17.7.4). Catalysed by 4-hydroxy-3-methylbut-2-en-1-yl diphosphate reductase: Rpic12D_2320.
8. Isopentenyl diphosphate <=> Dimethylallyl diphosphate. Reaction R01123. No gene is listed for this step.

Reaction sequence 2 (genes listed for only part of it):
1. Dimethylallyl diphosphate + Isopentenyl diphosphate => Geranyl diphosphate. Dimethylallyl diphosphate + Isopentenyl diphosphate <=> Diphosphate + Geranyl diphosphate (R01658, EC 2.5.1.1). Catalysed by farnesyl diphosphate synthase: Rpic12D_2034.
2. Geranyl diphosphate + Isopentenyl diphosphate => trans,trans-Farnesyl diphosphate. Geranyl diphosphate + Isopentenyl diphosphate <=> Diphosphate + trans,trans-Farnesyl diphosphate (R02003, EC 2.5.1.10). Catalysed by farnesyl diphosphate synthase: Rpic12D_2034.
3. trans,trans-Farnesyl diphosphate + Isopentenyl diphosphate => Geranylgeranyl diphosphate. Reaction R02061. No gene is listed for this step.

Further reactions:
- Acetyl-CoA <=> Acetoacetyl-CoA. 2 Acetyl-CoA <=> CoA + Acetoacetyl-CoA (R00238, EC 2.3.1.16, 2.3.1.9). Catalysed by acetyl-CoA C-acetyltransferase: Rpic12D_0134, Rpic12D_0429, Rpic12D_1581, Rpic12D_1587, Rpic12D_3851, Rpic12D_1486.
- trans-Anhydromevalonate 5-phosphate => Isopentenyl phosphate. trans-Anhydromevalonate 5-phosphate <=> Isopentenyl phosphate + CO2 (R12895, EC 4.1.1.126). Catalysed by flavin prenyltransferase: Rpic12D_2802.
- 1-Hydroxy-2-methyl-2-butenyl 4-diphosphate => Dimethylallyl diphosphate. Dimethylallyl diphosphate + 2 Oxidized ferredoxin + H2O <=> 1-Hydroxy-2-methyl-2-butenyl 4-diphosphate + 2 Reduced ferredoxin + 2 H+ (R08210, EC 1.17.7.4). Catalysed by 4-hydroxy-3-methylbut-2-en-1-yl diphosphate reductase: Rpic12D_2320.
- trans,trans-Farnesyl diphosphate => di-trans,poly-cis-Undecaprenyl diphosphate. trans,trans-Farnesyl diphosphate + 8 Isopentenyl diphosphate <=> di-trans,poly-cis-Undecaprenyl diphosphate + 8 Diphosphate (R06447, EC 2.5.1.31). Catalysed by undecaprenyl diphosphate synthase: Rpic12D_1346.
- trans,trans-Farnesyl diphosphate => all-trans-Octaprenyl diphosphate. trans,trans-Farnesyl diphosphate + 5 Isopentenyl diphosphate <=> all-trans-Octaprenyl diphosphate + 5 Diphosphate (R09248, EC 2.5.1.90). Catalysed by octaprenyl-diphosphate synthase: Rpic12D_2658.
- S-Farnesyl protein => Protein C-terminal S-farnesyl-L-cysteine. S-Farnesyl protein + H2O <=> Protein C-terminal S-farnesyl-L-cysteine + Peptide (R09845, EC 3.4.24.84). Catalysed by STE24 endopeptidase: Rpic12D_0883.

Name of this pathway: Terpenoid backbone biosynthesis - Ralstonia pickettii 12D
KEGG pathway rpf00900
Class: Metabolism > Metabolism of terpenoids and polyketides
